AGORA2 Campylobacter jejuni subsp jejuni 04199: Heme synthesis
Organism: Campylobacter jejuni subsp jejuni 04199
8 reactions and 8 genes.

reaction | equation | compartment | EC | gene rule | PMID
FCLTc: Ferrochelatase, Cytosol | Fe2+ + Protoporphyrin -> 2 H+ + Protoheme | cytosol | - | CJMHH5_RS02135 | -
G1SAT: glutamate-1-semialdehyde aminotransferase | L-Glutamate 1-semialdehyde <-> 5-Amino-4-oxopentanoate | cytosol | 5.4.3.8 | CJMHH5_RS02720 | -
PPBNGS: Porphobilinogen Synthase | 2 5-Amino-4-oxopentanoate -> 2 H2O + H+ + Porphobilinogen | cytosol | 4.2.1.24 | CJMHH5_RS01395 | -
HMBS: Hydroxymethylbilane Synthase | H2O + 4 Porphobilinogen -> Hydroxymethylbilane + 4 Ammonium | cytosol | 2.5.1.61, 4.3.1.8 | CJMHH5_RS01930 | -
UPP3S: Uroporphyrinogen-Iii Synthase | Hydroxymethylbilane -> H2O + Uroporphyrinogen III | cytosol | 4.2.1.75 | CJMHH5_RS09355 or WP_002864257.1 | -
UPPDC1: Uroporphyrinogen Decarboxylase (Uroporphyrinogen Iii) | 4 H+ + Uroporphyrinogen III -> 4 CO2 + Coproporphyrinogen III | cytosol | 4.1.1.37 | CJMHH5_RS00305 | -
CPPPGO: Coproporphyrinogen Oxidase (O2 Required) | Coproporphyrinogen III + 2 H+ + O2 -> 2 CO2 + 2 H2O + Protoporphyrinogen IX | cytosol | 1.3.3.3 | CJMHH5_RS08595 | -
UPPDC2b: uroporphyrinogen decarboxylase (uroporphyrinogen I) | UroporphyrinogenI + 4 H+ -> 4 CO2 + Coproporphyrinogen I | cytosol | 4.1.1.37 | CJMHH5_RS00305 | -